# Cardiolipin Biosynthesis CL(16:1(9Z)/16:1(9Z)/18:1(11Z)/18:1(11Z)) (SMP0077734, PW078750)

Organism: Bos taurus
Category: Metabolite Pathway / Metabolic
Propagated by homology from SMP0027536

## Summary
Cardiolipin (CL) is an important component of the inner mitochondrial membrane where it constitutes about 20% of the total lipid composition. It is essential for the optimal function of numerous enzymes that are involved in mitochondrial energy metabolism. (Wikipedia) Cardiolipin biosynthesis occurs mainly in the mitochondria, but there also exists an alternative synthesis route for CDP-diacylglycerol that takes place in the endoplasmic reticulum. This second route may supplement this pathway. All membrane-localized enzymes are coloured dark green in the image. First, dihydroxyacetone phosphate (or glycerone phosphate) from glycolysis is used by the cytosolic enzyme glycerol-3-phosphate dehydrogenase [NAD(+)] to synthesize sn-glycerol 3-phosphate. Second, the mitochondrial outer membrane enzyme glycerol-3-phosphate acyltransferase esterifies an acyl-group to the sn-1 position of sn-glycerol 3-phosphate to form 1-acyl-sn-glycerol 3-phosphate (lysophosphatidic acid or LPA). Third, the enzyme 1-acyl-sn-glycerol-3-phosphate acyltransferase converts LPA into phosphatidic acid (PA or 1,2-diacyl-sn-glycerol 3-phosphate) by esterifying an acyl-group to the sn-2 position of the glycerol backbone. PA is then transferred to the inner mitochondrial membrane to continue cardiolipin synthesis. Fourth, magnesium-dependent phosphatidate cytidylyltransferase catalyzes the conversion of PA into CDP-diacylglycerol. Fifth, CDP-diacylglycerol--glycerol-3-phosphate 3-phosphatidyltransferase synthesizes phosphatidylglycerophosphate (PGP). Sixth, phosphatidylglycerophosphatase and protein-tyrosine phosphatase dephosphorylates PGP to form phosphatidylglycerol (PG). Last, cardiolipin synthase catalyzes the synthesis of cardiolipin by transferring a phosphatidyl group from a second CDP-diacylglycerol to PG. It requires a divalent metal cation cofactor.

## Reactions and transport
1. NADH + Dihydroxyacetone phosphate + Hydrogen Ion => NAD + Glycerol 3-phosphate; enzyme: Glycerol-3-phosphate dehydrogenase [NAD(+)], cytoplasmic (GPD1)
2. Palmitoleyl-CoA + Glycerol 3-phosphate => Coenzyme A + LPA(16:1(9Z)/0:0); enzyme: Dihydroxyacetone phosphate acyltransferase (GNPAT)
3. LPA(16:1(9Z)/0:0) + Palmitoleyl-CoA => Coenzyme A + PA(16:1(9Z)/16:1(9Z)); enzyme: 1-acyl-sn-glycerol-3-phosphate acyltransferase delta (AGPAT4)
4. Transport: PA(16:1(9Z)/16:1(9Z)) [Mitochondrial Outer Membrane] => PA(16:1(9Z)/16:1(9Z)) [Mitochondrial Inner Membrane]
5. Cytidine triphosphate + PA(16:1(9Z)/16:1(9Z)) => CDP-DG(16:1(9Z)/16:1(9Z)) + Pyrophosphate; enzyme: Phosphatidate cytidylyltransferase 2 (CDS2); EC 2.7.7.41
6. CDP-DG(16:1(9Z)/16:1(9Z)) + Glycerol 3-phosphate => Cytidine monophosphate + PGP(16:1(9Z)/16:1(9Z)); enzyme: CDP-diacylglycerol--glycerol-3-phosphate 3-phosphatidyltransferase, mitochondrial (PGS1); EC 2.7.8.5
7. PGP(16:1(9Z)/16:1(9Z)) + Water => PG(16:1(9Z)/16:1(9Z)) + Phosphate; enzyme: Protein tyrosine phosphatase, mitochondrial 1 (PTPMT1)
8. PG(16:1(9Z)/16:1(9Z)) + CDP-DG(18:1(11Z)/18:1(11Z)) => Cytidine monophosphate + CL(16:1(9Z)/16:1(9Z)/18:1(11Z)/18:1(11Z)); enzyme: CRLS1 protein (CRLS1)

## Linked pathways
Glycolysis via Dihydroxyacetone phosphate

## Proteins
Glycerol-3-phosphate dehydrogenase [NAD(+)], cytoplasmic (GPD1, Q5EA88); Phosphatidate cytidylyltransferase 2 (CDS2, A0JNC1); Dihydroxyacetone phosphate acyltransferase (GNPAT, A4IF87); CDP-diacylglycerol--glycerol-3-phosphate 3-phosphatidyltransferase, mitochondrial (PGS1, Q2KJ28); CRLS1 protein (CRLS1, A5PJS7); Protein tyrosine phosphatase, mitochondrial 1 (PTPMT1, Q2NKZ7); 1-acyl-sn-glycerol-3-phosphate acyltransferase delta (AGPAT4, Q5E9R2)

## Metabolites
CDP-DG(16:1(9Z)/16:1(9Z)); CDP-DG(18:1(11Z)/18:1(11Z)); CL(16:1(9Z)/16:1(9Z)/18:1(11Z)/18:1(11Z)); Coenzyme A; Cytidine monophosphate; Cytidine triphosphate; Dihydroxyacetone phosphate; Glycerol 3-phosphate; Hydrogen Ion; LPA(16:1(9Z)/0:0); NAD; NADH; PA(16:1(9Z)/16:1(9Z)); PG(16:1(9Z)/16:1(9Z)); PGP(16:1(9Z)/16:1(9Z)); Palmitoleyl-CoA; Phosphate; Pyrophosphate; Water

## References
PMID 22409430, PMID 16305752, PMID 19393038